# Nitrogen metabolism - Leptospira biflexa serovar Patoc Patoc 1 (Ames)
KEGG pathway lbf00910
Organism: Leptospira biflexa serovar Patoc Patoc 1 (Ames) (Prokaryotes > Bacteria > Spirochaetota > Leptospira)
The steps and any description are KEGG's general ones. This genome's genes are matched to them by orthology.
Class: Metabolism > Energy metabolism

The biological process of the nitrogen cycle is a complex interplay among different microorganisms catalyzing different reactions, where nitrogen is found in various oxidation states ranging from +5 in nitrate to -3 in ammonia. The core nitrogen cycle involves four reduction pathways and two oxidation pathways. Nitrogen fixation is the process of reducing atmospheric molecular nitrogen to ammonia, a biologically useful reduced form incorporated into amino acids and other vital compounds. The ability of fixing atmospheric nitrogen by the nitrogenase enzyme complex is present in restricted prokaryotes (diazotrophs). The other reduction pathways are assimilatory nitrate reduction and dissimilatory nitrate reduction both for conversion to ammonia, and denitrification. Denitrification is a respiration in which nitrate or nitrite is reduced as a terminal electron acceptor under low oxygen or anoxic conditions, producing gaseous nitrogen compounds (N2, NO and N2O) to the atmosphere. The two oxidation pathways are nitrification and anaerobic ammonium oxidation (anammox). Nitrification is the oxidation of ammonia (NH3) with oxygen into nitrite followed by the oxidation of nitrite into nitrate. The first step is performed by ammonia-oxidizing microorganisms (e.g., Nitrosomonas and Nitrosococcus) and the second step by nitrite-oxidizing microorganisms (e.g., Nitrobacter). Anammox is a biochemical process of oxidizing ammonium (NH4+) into dinitrogen gas (N2) using nitrite as an electron acceptor. It occurs in the anammoxosome, a membrane bound compartment inside the cytoplasm, of anammox bacteria (e.g., Planctomycetes).

[Denitrification, nitrate => nitrogen (module M00529, partly present)]
1. Nitrate <=> Nitrite. Reaction R00798. No gene is listed for this step.
2. Nitrite => Nitric oxide. Nitric oxide + H2O + Ferricytochrome c <=> Nitrite + Ferrocytochrome c + H+ (R00783, EC 1.7.2.1). Catalysed by nitrite reductase (NO-forming): LBF_1028. Alternatively: Nitric oxide + H2O + Oxidized azurin <=> Nitrite + Reduced azurin + H+ (R00785, EC 1.7.2.1). Catalysed by nitrite reductase (NO-forming): LBF_1028.
3. Nitric oxide => Nitrous oxide. 2 Nitric oxide + 2 Ferrocytochrome c + 2 H+ <=> Nitrous oxide + 2 Ferricytochrome c + H2O (R00294, EC 1.7.2.5). Catalysed by nitric oxide reductase subunit C: LBF_2855; nitric oxide reductase subunit B: norB (LBF_2854).
4. Nitrous oxide => Nitrogen. Nitrogen + 2 Ferricytochrome c + H2O <=> Nitrous oxide + 2 Ferrocytochrome c + 2 H+ (R02804, EC 1.7.2.4). Catalysed by nitrous-oxide reductase: nosZ (LBF_0371).

[Assimilatory nitrate reduction, nitrate => ammonia (module M00531, partly present)]
1. Nitrate => Nitrite. Nitrite + H2O + 2 Oxidized ferredoxin <=> Nitrate + 2 Reduced ferredoxin (R00791, EC 1.7.7.2). Catalysed by ferredoxin-nitrate reductase: LBF_2680.
2. Nitrite => Ammonia. Ammonia + 3 NAD+ + 2 H2O <=> Nitrite + 3 NADH + 3 H+ (R00787, EC 1.7.1.15). Catalysed by nitrite reductase (NADH) large subunit: LBF_2681; nitrite reductase (NADH) small subunit: nirD-1 (LBF_2682).

[Further reactions]
Ammonia => L-Glutamine. ATP + L-Glutamate + Ammonia <=> ADP + Orthophosphate + L-Glutamine (R00253, EC 6.3.1.2). Catalysed by glutamine synthetase: glnA (LBF_1365).
L-Glutamate <=> Ammonia. L-Glutamate + NADP+ + H2O <=> 2-Oxoglutarate + Ammonia + NADPH + H+ (R00248, EC 1.4.1.13). Catalysed by glutamate synthase (NADPH) large chain: gltB (LBF_4066); glutamate synthase (NADPH) small chain: LBF_4065.
L-Glutamine => L-Glutamate. 2 L-Glutamate + NADP+ <=> L-Glutamine + 2-Oxoglutarate + NADPH + H+ (R00114, EC 1.4.1.13). Catalysed by glutamate synthase (NADPH) large chain: gltB; glutamate synthase (NADPH) small chain: LBF_4065.
CO2 => HCO3-. HCO3- + H+ <=> CO2 + H2O (R10092, EC 4.2.1.1). Catalysed by carbonic anhydrase: LBF_1643, cynT (LBF_4256); carbonic anhydrase: LBF_1025.
2-Nitropropane => Nitrite. Ethylnitronate + Oxygen + Reduced FMN <=> Acetaldehyde + Nitrite + FMN + H2O (R00025, EC 1.13.12.16). Catalysed by nitronate monooxygenase: LBF_3182.

[Other genes on the map]
LBF_2686: Nitrate/nitrite transporter [K02575]

[Compounds on the reference map, across all species]
Oxygen; CO2; Ammonia; L-Glutamate; Formate; L-Glutamine; Nitrite; Carbamoyl phosphate; Hydroxylamine; Nitrate; HCO3-; Formamide; Nitric oxide; Nitrogen; Nitrile; Nitrous oxide; Cyanate; Carbamate; Hydrazine; Nitroalkane

[Related pathways]
Arginine biosynthesis; Alanine, aspartate and glutamate metabolism; Cyanoamino acid metabolism; Glyoxylate and dicarboxylate metabolism; Methane metabolism; Other carbon fixation pathways
